SRR9205876.asm1 (Gibbons-Lab/2021_microbiome_course_data): Membrane Lipid Metabolism
Organism: an organism or community that the file does not name
13 reactions and 9 genes.
The model file names no subsystems; reactions are grouped by the subsystem or pathway that their identifiers have in BiGG, VMH, KEGG or MetaCyc, so a group may be only a fragment of its pathway.

1. Acetyl-CoA C-acyltransferase (hexanoyl-CoA) (r), EC 2.3.1.9
   Acetyl-CoA + Hexanoyl-CoA (n-C6:0CoA) <=> 3-Oxooctanoyl-CoA + CoA  (cytosol)

2. Acetyl-CoA carboxylase, EC 6.4.1.2
   Acetyl-CoA + ATP + Bicarbonate => ADP + H+ + Malonyl CoA + Phosphate  (cytosol)
   Genes: k141_40_102 or k141_40_104 or k141_40_39 or (k141_40_102 and k141_47_406)

3. Malonyl-CoA-ACP transacylase, EC 2.3.1.-, 2.3.1.0, 2.3.1.39, 2.3.1.85, 2.3.1.86
   Acyl carrier protein + Malonyl CoA <=> CoA + Malonyl-[acyl-carrier protein]  (cytosol)
   Genes: k141_23_164 or (k141_11_53 and k141_23_164)

4. Acyl-CoA dehydrogenase (hexanoyl-CoA), EC 1.3.99.3
   FAD + Hexanoyl-CoA (n-C6:0CoA) <=> FADH2 + Trans-Hex-2-enoyl-CoA  (cytosol)
   Genes: k141_40_154

5. Acyl-CoA dehydrogenase (octanoyl-CoA), EC 1.3.3.6, 1.3.8.7, 1.3.8.8, 1.3.99.-, 1.3.99.3
   FAD + Octanoyl-CoA (n-C8:0CoA) <=> FADH2 + Trans-Oct-2-enoyl-CoA  (cytosol)
   Genes: k141_40_154

6. Acyl-CoA dehydrogenase (decanoyl-CoA), EC 1.3.99.3
   Decanoyl-CoA (n-C10:0CoA) + FAD <=> Trans-Dec-2-enoyl-CoA + FADH2  (cytosol)
   Genes: k141_40_154

7. Acyl-CoA dehydrogenase (dodecanoyl-CoA), EC 1.3.3.6, 1.3.8.7, 1.3.8.8, 1.3.99.-, 1.3.99.3
   Dodecanoyl-CoA (n-C12:0CoA) + FAD <=> Trans-Dodec-2-enoyl-CoA + FADH2  (cytosol)
   Genes: k141_40_154

8. Acyl-CoA dehydrogenase (tetradecanoyl-CoA), EC 1.3.3.6, 1.3.8.7, 1.3.8.8, 1.3.8.9, 1.3.99.-, 1.3.99.3
   FAD + Tetradecanoyl-CoA (n-C14:0CoA) <=> FADH2 + Trans-Tetradec-2-enoyl-CoA  (cytosol)
   Genes: k141_40_154

9. 3-cis-2-trans-enoyl-CoA isomerase, EC 5.3.3.8
   Tetradecenoyl-CoA (n-C14:1CoA) <=> Trans-Tetradec-2-enoyl-CoA  (cytosol)

10. Acyl-CoA dehydrogenase (hexadecanoyl-CoA), EC 1.3.3.6, 1.3.8.7, 1.3.8.8, 1.3.8.9, 1.3.99.-, 1.3.99.3
   FAD + Palmitoyl-CoA (n-C16:0CoA) <=> FADH2 + Trans-Hexadec-2-enoyl-CoA  (cytosol)
   Genes: k141_40_154

11. Acyl-CoA dehydrogenase (octadecanoyl-CoA)
   FAD + Stearoyl-CoA (n-C18:0CoA) <=> FADH2 + Trans-Octadec-2-enoyl-CoA  (cytosol)
   Genes: k141_40_154

12. Acyl-CoA dehydrogenase (butanoyl-CoA), EC 1.3.3.6, 1.3.8.1, 1.3.8.7, 1.3.99.-, 1.3.99.3
   Butanoyl-CoA + FAD => Crotonoyl-CoA + FADH2  (cytosol)
   Genes: k141_40_154

13. Acyl-CoA dehydrogenase (butanoyl-CoA)
   Crotonoyl-CoA + FADH2 => Butanoyl-CoA + FAD  (cytosol)
   Genes: k141_40_154 or k141_40_155 or k141_40_156

Genes: k141_40_102, k141_40_104, k141_40_39, k141_47_406, k141_40_154, k141_40_155, k141_40_156, k141_23_164, k141_11_53